Path2Models BMID000000141119: Glycolysis / Gluconeogenesis
Organism: Geobacillus sp. (strain Y412MC52)
46 reactions and 91 genes.
The model assigns no subsystems; reactions are grouped by the KEGG pathway of their KEGG reaction, so a group may be only a fragment of its pathway. Arrows are two-way because the pipeline did not curate directions.

1. D-fructose-1,6-bisphosphate D-glyceraldehyde-3-phosphate-lyase (glycerone-phosphate-forming), EC 4.1.2.13
   D-fructofuranose 1,6-bisphosphate(4-) <=> D-glyceraldehyde 3-phosphate + glycerone phosphate  (intracellular)
   Genes: GYMC52_3475 or MetaCyc_GH52_3590_MONOMER

2. D-glyceraldehyde-3-phosphate:NAD+ oxidoreductase (phosphorylating), EC 1.2.1.12, 1.2.1.13, 1.2.1.59
   H(+) + NADH(2-) + 3-phosphonato-D-glyceroyl phosphate(4-) <=> D-glyceraldehyde 3-phosphate + NAD(+) + phosphate  (intracellular)
   Genes: GYMC52_2762 or GYMC52_3165 or MetaCyc_GH52_2856_MONOMER or MetaCyc_GH52_3278_MONOMER

3. D-glyceraldehyde-3-phosphate aldose-ketose-isomerase, EC 5.3.1.1
   glycerone phosphate <=> D-glyceraldehyde 3-phosphate  (intracellular)
   Genes: GYMC52_3163 or MetaCyc_GH52_3276_MONOMER

4. D-glyceraldehyde-3-phosphate:NADP+ oxidoreductase (phosphorylating), EC 1.2.1.13, 1.2.1.59
   H(+) + 3-phosphonato-D-glyceroyl phosphate(4-) + NADPH <=> NADP(+) + D-glyceraldehyde 3-phosphate + phosphate  (intracellular)
   Genes: GYMC52_2762 or GYMC52_3165 or MetaCyc_GH52_3278_MONOMER

5. D-glyceraldehyde-3-phosphate:ferredoxin oxidoreductase, EC 1.2.7.5, 1.2.7.6
   2 H(+) + 3-phospho-D-glycerate + 2 reduced ferredoxin <=> 2 oxidized ferredoxin + H2O + D-glyceraldehyde 3-phosphate  (intracellular)

6. pyruvate:ferredoxin 2-oxidoreductase (CoA-acetylating), EC 1.2.7.-, 1.2.7.1
   H(+) + CO(2) + reduced ferredoxin + acetyl-CoA(4-) <=> CoA + oxidized ferredoxin + pyruvate  (intracellular)
   Genes: GYMC52_0639 or GYMC52_0640 or GYMC52_0641 or GYMC52_0958 or GYMC52_0959 or GYMC52_0960 or GYMC52_0961 or GYMC52_1982 or GYMC52_1983 or GYMC52_2401 or GYMC52_3348 or GYMC52_3349 or GYMC52_3350 or MetaCyc_GH52_1290_MONOMER

7. pyruvate:thiamin diphosphate acetaldehydetransferase (decarboxylating), EC 1.2.4.1, 2.2.1.6, 4.1.1.1
   H(+) + H(+) + pyruvate + Thiamine diphosphate <=> CO(2) + 2-Hydroxyethyl-ThPP  (intracellular)
   Genes: GYMC52_0639 or GYMC52_0640 or GYMC52_0958 or GYMC52_0959 or GYMC52_1982 or GYMC52_1983 or GYMC52_3348 or GYMC52_3349 or GYMC52_0374 or GYMC52_2697 or GYMC52_2698 or GYMC52_0641 or GYMC52_0960 or GYMC52_0961 or GYMC52_2401 or GYMC52_3350 or MetaCyc_GH52_713_MONOMER or MetaCyc_GH52_1033_MONOMER or MetaCyc_GH52_2072_MONOMER

8. R03270, EC 1.2.4.1
   H(+) + [Dihydrolipoyllysine-residue acetyltransferase] S-acetyldihydrolipoyllysine + Thiamine diphosphate <=> 2-Hydroxyethyl-ThPP + Enzyme N6-(lipoyl)lysine  (intracellular)
   Genes: GYMC52_0639 or GYMC52_0640 or GYMC52_0958 or GYMC52_0959 or GYMC52_1982 or GYMC52_1983 or GYMC52_3348 or GYMC52_3349 or GYMC52_0641 or GYMC52_0960 or GYMC52_0961 or GYMC52_2401 or GYMC52_3350

9. enzyme N6-(dihydrolipoyl)lysine:NAD+ oxidoreductase, EC 1.8.1.4
   H(+) + NADH(2-) + Enzyme N6-(lipoyl)lysine <=> dihydrolipoylprotein + NAD(+)  (intracellular)
   Genes: GYMC52_0961 or GYMC52_2401 or GYMC52_0923 or GYMC52_0924 or GYMC52_1214 or GYMC52_1215 or GYMC52_2398 or GYMC52_2399 or GYMC52_2400 or GYMC52_0639 or GYMC52_0640 or GYMC52_0641 or GYMC52_0958 or GYMC52_0959 or GYMC52_0960 or GYMC52_1982 or GYMC52_1983 or GYMC52_3348 or GYMC52_3349 or GYMC52_3350

10. acetyl-CoA:enzyme N6-(dihydrolipoyl)lysine S-acetyltransferase, EC 2.3.1.12
   dihydrolipoylprotein + acetyl-CoA(4-) <=> CoA + [Dihydrolipoyllysine-residue acetyltransferase] S-acetyldihydrolipoyllysine  (intracellular)
   Genes: GYMC52_0641 or GYMC52_0960 or GYMC52_3350 or GYMC52_0639 or GYMC52_0640 or GYMC52_0958 or GYMC52_0959 or GYMC52_0961 or GYMC52_1982 or GYMC52_1983 or GYMC52_2401 or GYMC52_3348 or GYMC52_3349

11. Acetaldehyde:NAD+ oxidoreductase, EC 1.17.1.4, 1.2.1.18, 1.2.1.19, 1.2.1.21, 1.2.1.22, 1.2.1.24, 1.2.1.28, 1.2.1.3, 1.2.1.31, 1.2.1.32, 1.2.1.36, 1.2.1.39, 1.2.1.41, 1.2.1.46, 1.2.1.47, 1.2.1.48, 1.2.1.5, 1.2.1.69, 1.2.1.8, 1.5.1.12
   H2O + acetaldehyde + NAD(+) <=> 2 H(+) + NADH(2-) + acetate  (intracellular)
   Genes: GYMC52_0375 or GYMC52_1435 or GYMC52_3326 or MetaCyc_GH52_211_MONOMER or MetaCyc_GH52_425_MONOMER or MetaCyc_GH52_1511_MONOMER or MetaCyc_GH52_1971_MONOMER or MetaCyc_GH52_1977_MONOMER or MetaCyc_GH52_2055_MONOMER or MetaCyc_GH52_2081_MONOMER or MetaCyc_GH52_2902_MONOMER or MetaCyc_GH52_3441_MONOMER

12. Acetate:CoA ligase (AMP-forming), EC 6.2.1.1
   diphosphate(3-) + AMP + acetyl-CoA(4-) <=> CoA + acetate + ATP  (intracellular)
   Genes: GYMC52_2795 or GYMC52_2829 or GYMC52_2841 or MetaCyc_GH52_2935_MONOMER

13. Acetaldehyde:NADP+ oxidoreductase, EC 1.2.1.3, 1.2.1.4, 1.2.1.5
   H2O + NADP(+) + acetaldehyde <=> 2 H(+) + acetate + NADPH  (intracellular)
   Genes: GYMC52_0375 or GYMC52_1435 or GYMC52_3326

14. Acetate:CoA ligase (ADP-forming), EC 6.2.1.13
   CoA + acetate + ATP <=> acetyl-CoA(4-) + ADP + phosphate  (intracellular)
   Genes: GYMC52_2795 or GYMC52_2829 or GYMC52_2841

15. ethanol:NAD+ oxidoreductase, EC 1.1.1.1, 1.1.1.6, 1.1.1.71, 1.1.1.78
   H(+) + NADH(2-) + acetaldehyde <=> ethanol + NAD(+)  (intracellular)
   Genes: GYMC52_2810 or MetaCyc_GH52_2904_MONOMER

16. Ethanol:NADP+ oxidoreductase, EC 1.1.1.1, 1.1.1.184, 1.1.1.191, 1.1.1.2, 1.1.1.21, 1.1.1.215, 1.1.1.263, 1.1.1.265, 1.1.1.283, 1.1.1.71, 1.1.1.72, 1.1.1.79, 1.1.1.91
   H(+) + NADPH + acetaldehyde <=> ethanol + NADP(+)  (intracellular)
   Genes: GYMC52_2810

17. ethanol:cytochrome c oxidoreductase, EC 1.1.2.8
   2 H(+) + 2 ferrocytochrome c + acetaldehyde <=> 2 ferricytochrome c + ethanol  (intracellular)
   Genes: GYMC52_2810

18. ethanol:cytochrome c oxidoreductase, EC 1.1.2.7
   2 H(+) + 2 a reduced cytochrome cL + acetaldehyde <=> ethanol + 2 Cytochrome cL  (intracellular)
   Genes: GYMC52_2810

19. (S)-Lactate:NAD+ oxidoreductase, EC 1.1.1.27
   H(+) + NADH(2-) + pyruvate <=> (S)-lactate + NAD(+)  (intracellular)
   Genes: GYMC52_0482 or MetaCyc_GH52_532_MONOMER or MetaCyc_GH52_2863_MONOMER

20. ATP:oxaloacetate carboxy-lyase (transphosphorylating;phosphoenolpyruvate-forming), EC 4.1.1.49
   CO(2) + ADP + phosphoenolpyruvate <=> ATP + oxaloacetate  (intracellular)
   Genes: GYMC52_2896 or MetaCyc_GH52_2990_MONOMER

21. GTP:oxaloacetate carboxy-lyase (adding GTP;phosphoenolpyruvate-forming), EC 4.1.1.32
   H(+) + oxaloacetate + GTP <=> CO(2) + GDP(2-) + phosphoenolpyruvate  (intracellular)
   Genes: GYMC52_2896

22. ITP:oxaloacetate carboxy-lyase (adding ITP; phosphoenolpyruvate-forming), EC 4.1.1.32, 4.1.1.49
   H(+) + CO(2) + phosphoenolpyruvate + IDP <=> ITP(3-) + oxaloacetate  (intracellular)
   Genes: GYMC52_2896

23. ATP:pyruvate 2-O-phosphotransferase, EC 2.7.1.40
   pyruvate + ATP <=> H(+) + ADP + phosphoenolpyruvate  (intracellular)
   Genes: GYMC52_2774 or GYMC52_3125 or GYMC52_2191 or MetaCyc_GH52_2868_MONOMER or MetaCyc_GH52_3237_MONOMER

24. 2-phospho-D-glycerate hydro-lyase (phosphoenolpyruvate-forming), EC 4.2.1.11
   H2O + phosphoenolpyruvate <=> 2-phospho-D-glycerate  (intracellular)
   Genes: GYMC52_3161 or MetaCyc_GH52_3274_MONOMER

25. 2-Phospho-D-glycerate 2,3-phosphomutase, EC 5.4.2.1, 5.4.2.4
   3-phospho-D-glycerate <=> 2-phospho-D-glycerate  (intracellular)
   Genes: GYMC52_1401 or GYMC52_3162 or MetaCyc_GH52_1477_MONOMER or MetaCyc_GH52_2334_MONOMER or MetaCyc_GH52_3275_MONOMER

26. ATP:D-fructose-6-phosphate 1-phosphotransferase, EC 2.7.1.11
   H(+) + D-fructofuranose 1,6-bisphosphate(4-) + ADP <=> ATP + beta-D-fructofuranose 6-phosphate(2-)  (intracellular)
   Genes: GYMC52_2775 or GYMC52_3472 or MetaCyc_GH52_2869_MONOMER

27. D-Fructose-1,6-bisphosphate 1-phosphohydrolase, EC 3.1.3.11
   H2O + D-fructofuranose 1,6-bisphosphate(4-) <=> beta-D-fructofuranose 6-phosphate(2-) + phosphate  (intracellular)
   Genes: GYMC52_3472 or GYMC52_2775 or MetaCyc_GH52_3587_MONOMER

28. alpha-D-Glucose 6-phosphate ketol-isomerase, EC 5.3.1.9
   beta-D-fructofuranose 6-phosphate(2-) <=> alpha-D-glucose 6-phosphate(2-)  (intracellular)
   Genes: GYMC52_3028 or MetaCyc_GH52_3140_MONOMER

29. Protein-N(pai)-phosphohistidine:sugar N(pai)-phosphotransferase, EC 2.7.1.69
   2 H(+) + alpha-D-glucose 6-phosphate(2-) + Protein histidine <=> D-glucopyranose + Protein N(pi)-phospho-L-histidine  (intracellular)
   Genes: GYMC52_3542

30. Protein-N(pai)-phosphohistidine:sugar N(pai)-phosphotransferase, EC 2.7.1.69
   2 H(+) + arbutin 6-phosphate + Protein histidine <=> hydroquinone O-beta-D-glucopyranoside + Protein N(pi)-phospho-L-histidine  (intracellular)
   Genes: GYMC52_3542

31. Protein-N(pai)-phosphohistidine:sugar N(pai)-phosphotransferase, EC 2.7.1.69
   2 H(+) + salicin-6-phosphate + Protein histidine <=> salicin + Protein N(pi)-phospho-L-histidine  (intracellular)
   Genes: GYMC52_3542

32. alpha-D-Glucose 1-phosphate 1,6-phosphomutase, EC 5.4.2.10, 5.4.2.2, 5.4.2.5, 5.4.2.6, 5.4.2.8
   alpha-D-glucose 6-phosphate(2-) <=> alpha-D-glucose 1-phosphate(2-)  (intracellular)
   Genes: GYMC52_0364 or GYMC52_0509 or MetaCyc_GH52_414_MONOMER or MetaCyc_GH52_583_MONOMER

33. alpha-D-Glucose 6-phosphate ketol-isomerase, EC 5.1.3.15, 5.3.1.9
   alpha-D-glucose 6-phosphate(2-) <=> beta-D-glucose 6-phosphate(2-)  (intracellular)
   Genes: GYMC52_3028

34. D-glucose-6-phosphate aldose-ketose-isomerase, EC 5.3.1.9
   beta-D-fructofuranose 6-phosphate(2-) <=> beta-D-glucose 6-phosphate(2-)  (intracellular)
   Genes: GYMC52_3028 or MetaCyc_GH52_3140_MONOMER

35. ATP:beta-D-glucose 6-phosphotransferase, EC 2.7.1.1, 2.7.1.2
   H(+) + beta-D-glucose 6-phosphate(2-) + ADP <=> beta-D-glucose + ATP  (intracellular)
   Genes: GYMC52_2475

36. D-glucose 1-epimerase, EC 5.1.3.3
   beta-D-glucose <=> alpha-D-glucose  (intracellular)
   Genes: GYMC52_1843 or GYMC52_1853

37. ATP:alpha-D-glucose 6-phosphotransferase, EC 2.7.1.1, 2.7.1.2
   H(+) + alpha-D-glucose 6-phosphate(2-) + ADP <=> ATP + alpha-D-glucose  (intracellular)
   Genes: GYMC52_2475

38. alpha-D-Glucose 6-phosphate phosphohydrolase, EC 3.1.3.9
   H2O + alpha-D-glucose 6-phosphate(2-) <=> phosphate + alpha-D-glucose  (intracellular)
   Genes: GYMC52_2475

39. Polyphosphate:D-glucose 6-phosphotransferase, EC 2.7.1.63
   an oligophosphate + alpha-D-glucose <=> an oligophosphate + alpha-D-glucose 6-phosphate(2-)  (intracellular)
   Genes: GYMC52_2475

40. Polyphosphate:D-glucose 6-phosphotransferase, EC 2.7.1.63
   beta-D-glucose + an oligophosphate <=> an oligophosphate + beta-D-glucose 6-phosphate(2-)  (intracellular)
   Genes: GYMC52_2475

41. Arbutin 6-phosphate glucohydrolase, EC 3.2.1.86
   H2O + arbutin 6-phosphate <=> hydroquinone + beta-D-glucose 6-phosphate(2-)  (intracellular)
   Genes: GYMC52_1797 or GYMC52_2318 or GYMC52_3340 or GYMC52_3514 or MetaCyc_GH52_1886_MONOMER

42. Salicin 6-phosphate glucohydrolase, EC 3.2.1.86
   H2O + salicin-6-phosphate <=> salicyl alcohol + beta-D-glucose 6-phosphate(2-)  (intracellular)
   Genes: GYMC52_1797 or GYMC52_2318 or GYMC52_3340 or GYMC52_3514 or MetaCyc_GH52_1886_MONOMER

43. ADP:D-glucose 6-phosphotransferase, EC 2.7.1.147
   H(+) + AMP + beta-D-glucose 6-phosphate(2-) <=> beta-D-glucose + ADP  (intracellular)
   Genes: GYMC52_2475

44. ADP:D-glucose 6-phosphotransferase, EC 2.7.1.147
   H(+) + AMP + alpha-D-glucose 6-phosphate(2-) <=> ADP + alpha-D-glucose  (intracellular)
   Genes: GYMC52_2475

45. ADP:D-fructose-6-phosphate 1-phosphotransferase, EC 2.7.1.146
   H(+) + AMP + D-fructofuranose 1,6-bisphosphate(4-) <=> ADP + beta-D-fructofuranose 6-phosphate(2-)  (intracellular)
   Genes: GYMC52_2775 or GYMC52_3472

46. ATP:3-phospho-D-glycerate 1-phosphotransferase, EC 2.7.2.3
   3-phosphonato-D-glyceroyl phosphate(4-) + ADP <=> 3-phospho-D-glycerate + ATP  (intracellular)
   Genes: GYMC52_3164 or MetaCyc_GH52_3277_MONOMER

Genes: GYMC52_3475, MetaCyc_GH52_3590_MONOMER, GYMC52_0375, GYMC52_1435, GYMC52_3326, MetaCyc_GH52_211_MONOMER, MetaCyc_GH52_425_MONOMER, MetaCyc_GH52_1511_MONOMER, MetaCyc_GH52_1971_MONOMER, MetaCyc_GH52_1977_MONOMER, MetaCyc_GH52_2055_MONOMER, MetaCyc_GH52_2081_MONOMER, MetaCyc_GH52_2902_MONOMER, MetaCyc_GH52_3441_MONOMER, GYMC52_2810, MetaCyc_GH52_2904_MONOMER, GYMC52_0639, GYMC52_0640, GYMC52_0958, GYMC52_0959, GYMC52_1982, GYMC52_1983, GYMC52_3348, GYMC52_3349, GYMC52_0374, GYMC52_2697, GYMC52_2698, GYMC52_0641, GYMC52_0960, GYMC52_0961, GYMC52_2401, GYMC52_3350, MetaCyc_GH52_713_MONOMER, MetaCyc_GH52_1033_MONOMER, MetaCyc_GH52_2072_MONOMER, GYMC52_0482, MetaCyc_GH52_532_MONOMER, MetaCyc_GH52_2863_MONOMER, GYMC52_2774, GYMC52_3125, GYMC52_2191, MetaCyc_GH52_2868_MONOMER, MetaCyc_GH52_3237_MONOMER, GYMC52_3161, MetaCyc_GH52_3274_MONOMER, GYMC52_1401, GYMC52_3162, MetaCyc_GH52_1477_MONOMER, MetaCyc_GH52_2334_MONOMER, MetaCyc_GH52_3275_MONOMER, GYMC52_2762, GYMC52_3165, MetaCyc_GH52_2856_MONOMER, MetaCyc_GH52_3278_MONOMER, GYMC52_3163, MetaCyc_GH52_3276_MONOMER, GYMC52_2775, GYMC52_3472, MetaCyc_GH52_2869_MONOMER, MetaCyc_GH52_3587_MONOMER, GYMC52_3542, GYMC52_3028, MetaCyc_GH52_3140_MONOMER, GYMC52_0364, GYMC52_0509, MetaCyc_GH52_414_MONOMER, MetaCyc_GH52_583_MONOMER, GYMC52_2475, GYMC52_1843, GYMC52_1853, GYMC52_0923, GYMC52_0924, GYMC52_1214, GYMC52_1215, GYMC52_2398, GYMC52_2399, GYMC52_2400, GYMC52_3164, MetaCyc_GH52_3277_MONOMER, GYMC52_1797, GYMC52_2318, GYMC52_3340, GYMC52_3514, MetaCyc_GH52_1886_MONOMER, GYMC52_2896, MetaCyc_GH52_2990_MONOMER, GYMC52_2795, GYMC52_2829, GYMC52_2841, MetaCyc_GH52_2935_MONOMER, MetaCyc_GH52_1290_MONOMER